Microbial metabolism in diverse environments - Methyloversatilis sp. RAC08 (part 1 of 2)
KEGG pathway metr01120
Organism: Methyloversatilis sp. RAC08 (Prokaryotes > Bacteria > Betaproteobacteria > Methyloversatilis)
The steps and any description are KEGG's general ones. This genome's genes are matched to them by orthology.
Class: Pathway map

## Reductive pentose phosphate cycle (Calvin cycle) (module M00165, complete in this genome)
1. CO2 + D-Ribulose 1,5-bisphosphate <=> 3-Phospho-D-glycerate. D-Ribulose 1,5-bisphosphate + CO2 + H2O <=> 2 3-Phospho-D-glycerate (R00024, EC 4.1.1.39). Catalysed by ribulose-bisphosphate carboxylase large chain: cbbL1 (BSY238_1872); ribulose-bisphosphate carboxylase small chain: cbxSC (BSY238_1873).
2. 3-Phospho-D-glycerate <=> 3-Phospho-D-glyceroyl phosphate. ATP + 3-Phospho-D-glycerate <=> ADP + 3-Phospho-D-glyceroyl phosphate (R01512, EC 2.7.2.3). Catalysed by phosphoglycerate kinase: BSY238_1263.
3. 3-Phospho-D-glyceroyl phosphate <=> D-Glyceraldehyde 3-phosphate. D-Glyceraldehyde 3-phosphate + Orthophosphate + NAD+ <=> 3-Phospho-D-glyceroyl phosphate + NADH + H+ (R01061, EC 1.2.1.12). Catalysed by glyceraldehyde 3-phosphate dehydrogenase (phosphorylating): gap (BSY238_1262), BSY238_1878.
4. D-Glyceraldehyde 3-phosphate <=> Glycerone phosphate (R01015, EC 5.3.1.1). Catalysed by triosephosphate isomerase (TIM): tpiA (BSY238_3192).
5. D-Glyceraldehyde 3-phosphate + Glycerone phosphate <=> D-Fructose 1,6-bisphosphate. D-Fructose 1,6-bisphosphate <=> Glycerone phosphate + D-Glyceraldehyde 3-phosphate (R01068, EC 4.1.2.13). Catalysed by fructose-bisphosphate aldolase, class II: fba (BSY238_1265).
6. D-Fructose 1,6-bisphosphate <=> D-Fructose 6-phosphate. D-Fructose 1,6-bisphosphate + H2O <=> D-Fructose 6-phosphate + Orthophosphate (R00762, EC 3.1.3.11). Catalysed by fructose-1,6-bisphosphatase I / sedoheptulose-1,7-bisphosphatase: BSY238_1259, BSY238_1876; fructose-1,6-bisphosphatase I: BSY238_357.
7. D-Fructose 6-phosphate + D-Glyceraldehyde 3-phosphate <=> D-Erythrose 4-phosphate + D-Xylulose 5-phosphate (R01067, EC 2.2.1.1). Catalysed by transketolase: tkt (BSY238_1261).
8. D-Erythrose 4-phosphate + Glycerone phosphate <=> Sedoheptulose 1,7-bisphosphate. Sedoheptulose 1,7-bisphosphate <=> Glycerone phosphate + D-Erythrose 4-phosphate (R01829, EC 4.1.2.13). Catalysed by fructose-bisphosphate aldolase, class II: fba.
9. From the product of step 7: D-Erythrose 4-phosphate + D-Fructose 6-phosphate <=> Sedoheptulose 7-phosphate + D-Glyceraldehyde 3-phosphate. Sedoheptulose 7-phosphate + D-Glyceraldehyde 3-phosphate <=> D-Erythrose 4-phosphate + D-Fructose 6-phosphate (R08575, EC 2.2.1.2). Catalysed by transaldolase: BSY238_386.
10. From the product of step 8: Sedoheptulose 1,7-bisphosphate <=> Sedoheptulose 7-phosphate. Sedoheptulose 1,7-bisphosphate + H2O <=> Sedoheptulose 7-phosphate + Orthophosphate (R01845, EC 3.1.3.11, 3.1.3.37). Catalysed by fructose-1,6-bisphosphatase I / sedoheptulose-1,7-bisphosphatase: BSY238_1259, BSY238_1876.
11. Sedoheptulose 7-phosphate + D-Glyceraldehyde 3-phosphate <=> D-Ribose 5-phosphate + D-Xylulose 5-phosphate (R01641, EC 2.2.1.1). Catalysed by transketolase: tkt.
12. D-Ribose 5-phosphate <=> D-Ribulose 5-phosphate (R01056, EC 5.3.1.6). Catalysed by ribose 5-phosphate isomerase A: rpiA (BSY238_2491).
13. From the product of step 11: D-Xylulose 5-phosphate <=> D-Ribulose 5-phosphate. D-Ribulose 5-phosphate <=> D-Xylulose 5-phosphate (R01529, EC 5.1.3.1). Catalysed by ribulose-phosphate 3-epimerase: rpe (BSY238_2665).
14. D-Ribulose 5-phosphate <=> D-Ribulose 1,5-bisphosphate. ATP + D-Ribulose 5-phosphate <=> ADP + D-Ribulose 1,5-bisphosphate (R01523, EC 2.7.1.19). Catalysed by phosphoribulokinase: cfxP (BSY238_1260), cfxP (BSY238_1877).

## Formaldehyde assimilation, serine pathway (module M00346, complete in this genome)
1. Glycine <=> L-Serine. 5,10-Methylenetetrahydrofolate + Glycine + H2O <=> Tetrahydrofolate + L-Serine (R00945, EC 2.1.2.1). Catalysed by glycine hydroxymethyltransferase: BSY238_257.
2. L-Serine <=> Hydroxypyruvate. L-Serine + Glyoxylate <=> Hydroxypyruvate + Glycine (R00588, EC 2.6.1.45). Catalysed by alanine-glyoxylate transaminase / serine-glyoxylate transaminase / serine-pyruvate transaminase: BSY238_258.
3. Hydroxypyruvate <=> D-Glycerate. D-Glycerate + NAD+ <=> Hydroxypyruvate + NADH + H+ (R01388, EC 1.1.1.29). Catalysed by glycerate dehydrogenase: hprA (BSY238_259).
4. D-Glycerate <=> 2-Phospho-D-glycerate. D-Glycerate + ATP <=> 2-Phospho-D-glycerate + ADP (R08572, EC 2.7.1.165). Catalysed by glycerate 2-kinase: BSY238_2867.
5. 2-Phospho-D-glycerate <=> Phosphoenolpyruvate. 2-Phospho-D-glycerate <=> Phosphoenolpyruvate + H2O (R00658, EC 4.2.1.11). Catalysed by enolase 1/2/3: eno (BSY238_268).
6. Phosphoenolpyruvate <=> Oxaloacetate. Orthophosphate + Oxaloacetate <=> H2O + Phosphoenolpyruvate + CO2 (R00345, EC 4.1.1.31). Catalysed by phosphoenolpyruvate carboxylase: BSY238_254, BSY238_2762.
7. Oxaloacetate <=> (S)-Malate. (S)-Malate + NAD+ <=> Oxaloacetate + NADH + H+ (R00342, EC 1.1.1.37). Catalysed by malate dehydrogenase: BSY238_311.
8. (S)-Malate <=> L-Malyl-CoA. ATP + (S)-Malate + CoA <=> ADP + Orthophosphate + L-Malyl-CoA (R01256, EC 6.2.1.9). Catalysed by malate-CoA ligase subunit alpha: sucD (BSY238_255); malate-CoA ligase subunit beta: sucC (BSY238_256).
9. L-Malyl-CoA <=> Glyoxylate. L-Malyl-CoA <=> Acetyl-CoA + Glyoxylate (R00473, EC 4.1.3.24). Catalysed by malyl-CoA/(S)-citramalyl-CoA lyase: BSY238_253.
10. Glyoxylate <=> Glycine. Reaction R00588 (BSY238_258), as in step 2 of module M00346.

## Assimilatory nitrate reduction, nitrate => ammonia (module M00531, complete in this genome)
1. Nitrate <=> Nitrite. Nitrite + Acceptor + H2O <=> Nitrate + Reduced acceptor (R00798, EC 1.7.99.-). Catalysed by nitrate reductase / nitrite oxidoreductase, alpha subunit: BSY238_1272; nitrate reductase / nitrite oxidoreductase, beta subunit: narH (BSY238_1273); assimilatory nitrate reductase catalytic subunit: BSY238_3504; nitrate reductase gamma subunit: narI (BSY238_1275).
2. Nitrite <=> Ammonia. Ammonia + 3 NAD+ + 2 H2O <=> Nitrite + 3 NADH + 3 H+ (R00787, EC 1.7.1.4). Catalysed by nitrite reductase [NAD(P)H] small subunit: nirD (BSY238_3507); nitrite reductase [NAD(P)H] large subunit: nirB (BSY238_3508). Alternatively: Ammonia + 3 NADP+ + 2 H2O <=> Nitrite + 3 NADPH + 3 H+ (R00789, EC 1.7.1.4). Catalysed by nitrite reductase [NAD(P)H] small subunit: nirD; nitrite reductase [NAD(P)H] large subunit: nirB.

## Phosphate acetyltransferase-acetate kinase pathway, acetyl-CoA => acetate (module M00579, complete in this genome)
1. Acetyl-CoA <=> Acetyl phosphate. Acetyl-CoA + Orthophosphate <=> CoA + Acetyl phosphate (R00230, EC 2.3.1.8). Catalysed by phosphate acetyltransferase: BSY238_1390.
2. Acetyl phosphate <=> Acetate. ATP + Acetate <=> ADP + Acetyl phosphate (R00315, EC 2.7.2.1). Catalysed by acetate kinase: ackA (BSY238_1391).

## CAM (Crassulacean acid metabolism), light (module M00169, complete in this genome)
1. (S)-Malate <=> Pyruvate + CO2. (S)-Malate + NADP+ <=> Pyruvate + CO2 + NADPH + H+ (R00216, EC 1.1.1.40). Catalysed by malate dehydrogenase (oxaloacetate-decarboxylating)(NADP+): BSY238_848.
2. Pyruvate <=> Phosphoenolpyruvate. ATP + Pyruvate + Orthophosphate <=> AMP + Phosphoenolpyruvate + Diphosphate (R00206, EC 2.7.9.1). Catalysed by pyruvate, orthophosphate dikinase: BSY238_594.

## Dicarboxylate-hydroxybutyrate cycle (module M00374, partly present)
1. Acetyl-CoA <=> Pyruvate. Reaction R01196. No gene is listed for this step.
2. Pyruvate <=> Phosphoenolpyruvate. ATP + Pyruvate + H2O <=> AMP + Phosphoenolpyruvate + Orthophosphate (R00199, EC 2.7.9.2). Catalysed by pyruvate, water dikinase: ppsA (BSY238_395).
3. Phosphoenolpyruvate <=> Oxaloacetate. Reaction R00345 (BSY238_254, BSY238_2762), as in step 6 of module M00346.
4. Oxaloacetate <=> (S)-Malate. Reaction R00342 (BSY238_311), as in step 7 of module M00346.
5. (S)-Malate <=> Fumarate. (S)-Malate <=> Fumarate + H2O (R01082, EC 4.2.1.2). Catalysed by fumarate hydratase, class I: BSY238_114; fumarate hydratase, class II: fumC (BSY238_90).
6. Fumarate <=> Succinate. Quinone + Succinate <=> Hydroquinone + Fumarate (R02164, EC 1.3.5.1). Catalysed by succinate dehydrogenase flavoprotein subunit: sdhA (BSY238_307); succinate dehydrogenase iron-sulfur subunit: BSY238_306; succinate dehydrogenase cytochrome b subunit: sdhC (BSY238_309); succinate dehydrogenase membrane anchor subunit: sdhD (BSY238_308).
7. Succinate <=> Succinyl-CoA. ATP + Succinate + CoA <=> ADP + Orthophosphate + Succinyl-CoA (R00405, EC 6.2.1.5). Catalysed by succinyl-CoA synthetase alpha subunit: sucD (BSY238_2552); succinyl-CoA synthetase beta subunit: sucC (BSY238_2551).
8. Succinyl-CoA <=> Succinate semialdehyde. Reaction R09280. No gene is listed for this step.
9. Succinate semialdehyde <=> 4-Hydroxybutanoic acid. Reaction R09281. No gene is listed for this step.
10. 4-Hydroxybutanoic acid <=> 4-Hydroxybutyryl-CoA. Reaction R09279. No gene is listed for this step.
11. 4-Hydroxybutyryl-CoA <=> Crotonoyl-CoA. 4-Hydroxybutyryl-CoA <=> Crotonoyl-CoA + H2O (R10782, EC 4.2.1.120). Catalysed by 4-hydroxybutyryl-CoA dehydratase / vinylacetyl-CoA-Delta-isomerase: BSY238_78.
12. Crotonoyl-CoA <=> (S)-3-Hydroxybutanoyl-CoA. (S)-3-Hydroxybutanoyl-CoA <=> Crotonoyl-CoA + H2O (R03026, EC 4.2.1.17). Catalysed by 3-hydroxyacyl-CoA dehydrogenase / enoyl-CoA hydratase / 3-hydroxybutyryl-CoA epimerase: BSY238_2421.
13. (S)-3-Hydroxybutanoyl-CoA <=> Acetoacetyl-CoA. (S)-3-Hydroxybutanoyl-CoA + NAD+ <=> Acetoacetyl-CoA + NADH + H+ (R01975, EC 1.1.1.35). Catalysed by 3-hydroxyacyl-CoA dehydrogenase / enoyl-CoA hydratase / 3-hydroxybutyryl-CoA epimerase: BSY238_2421; 3-hydroxyacyl-CoA dehydrogenase: BSY238_2424.
14. Acetoacetyl-CoA <=> Acetyl-CoA. 2 Acetyl-CoA <=> CoA + Acetoacetyl-CoA (R00238, EC 2.3.1.16, 2.3.1.9). Catalysed by acetyl-CoA C-acetyltransferase: BSY238_2420, BSY238_2970, BSY238_3052, BSY238_448; acetyl-CoA acyltransferase: BSY238_2425.

## Reductive citrate cycle (Arnon-Buchanan cycle) (module M00173, partly present)
1. Acetyl-CoA <=> Pyruvate. Reaction R01196 or R10866. No gene is listed for this step.
2. Pyruvate <=> Phosphoenolpyruvate. Reaction R00199 (ppsA), as in step 2 of module M00374. Alternatively: Reaction R00206 (BSY238_594), as in step 2 of module M00169.
3. Phosphoenolpyruvate <=> Oxaloacetate. Reaction R00345 (BSY238_254, BSY238_2762), as in step 6 of module M00346.
4. Oxaloacetate <=> (S)-Malate. Reaction R00342 (BSY238_311), as in step 7 of module M00346.
5. (S)-Malate <=> Fumarate. Reaction R01082 (BSY238_114, fumC), as in step 5 of module M00374.
6. Fumarate <=> Succinate. Reaction R02164 (sdhA, BSY238_306, sdhC, sdhD), as in step 6 of module M00374.
7. Succinate <=> Succinyl-CoA. Reaction R00405 (sucD, sucC), as in step 7 of module M00374.
8. Succinyl-CoA <=> 2-Oxoglutarate. Reaction R01197. No gene is listed for this step.
9. 2-Oxoglutarate <=> Isocitrate. Isocitrate + NADP+ <=> 2-Oxoglutarate + CO2 + NADPH + H+ (R00267, EC 1.1.1.42). Catalysed by isocitrate dehydrogenase: icd (BSY238_511).
10. Isocitrate <=> cis-Aconitate. Isocitrate <=> cis-Aconitate + H2O (R01900, EC 4.2.1.3). Catalysed by aconitate hydratase 2 / 2-methylisocitrate dehydratase: acnB (BSY238_679).
11. cis-Aconitate <=> Citrate. Citrate <=> cis-Aconitate + H2O (R01325, EC 4.2.1.3). Catalysed by aconitate hydratase 2 / 2-methylisocitrate dehydratase: acnB.
12. Citrate <=> (3S)-Citryl-CoA. Reaction R01322. No gene is listed for this step.
13. (3S)-Citryl-CoA <=> Oxaloacetate + Acetyl-CoA. Reaction R00354. No gene is listed for this step.

## Pentose phosphate pathway (Pentose phosphate cycle) (module M00004, partly present)
1. beta-D-Glucose 6-phosphate <=> D-Glucono-1,5-lactone 6-phosphate. Reaction R02736 or R10907. No gene is listed for this step.
2. D-Glucono-1,5-lactone 6-phosphate <=> 6-Phospho-D-gluconate. Reaction R02035. No gene is listed for this step.
3. 6-Phospho-D-gluconate <=> D-Ribulose 5-phosphate. Reaction R01528 or R10221. No gene is listed for this step.
4. D-Ribulose 5-phosphate <=> D-Xylulose 5-phosphate. Reaction R01529 (rpe), as in step 13 of module M00165.
5. From the product of step 3: D-Ribulose 5-phosphate <=> D-Ribose 5-phosphate. Reaction R01056 (rpiA), as in step 12 of module M00165.
6. D-Ribose 5-phosphate + D-Xylulose 5-phosphate <=> Sedoheptulose 7-phosphate + D-Glyceraldehyde 3-phosphate. Reaction R01641 (tkt), as in step 11 of module M00165.
7. Sedoheptulose 7-phosphate + D-Glyceraldehyde 3-phosphate <=> D-Erythrose 4-phosphate + D-Fructose 6-phosphate. Reaction R08575 (BSY238_386), as in step 9 of module M00165.
8. D-Erythrose 4-phosphate + D-Xylulose 5-phosphate <=> D-Fructose 6-phosphate + D-Glyceraldehyde 3-phosphate. Reaction R01067 (tkt), as in step 7 of module M00165.
9. D-Fructose 6-phosphate <=> alpha-D-Glucose 6-phosphate. alpha-D-Glucose 6-phosphate <=> D-Fructose 6-phosphate (R13199, EC 5.3.1.9). Catalysed by glucose-6-phosphate isomerase: BSY238_506.
10. alpha-D-Glucose 6-phosphate <=> beta-D-Glucose 6-phosphate (R02739, EC 5.1.3.15, 5.3.1.9). Catalysed by glucose-6-phosphate 1-epimerase: BSY238_392; glucose-6-phosphate isomerase: BSY238_506.

## Assimilatory sulfate reduction, sulfate => H2S (module M00176, partly present)
1. Sulfate <=> Adenylyl sulfate. ATP + Sulfate <=> Diphosphate + Adenylyl sulfate (R00529, EC 2.7.7.4). Catalysed by bifunctional enzyme CysN/CysC: cysN (BSY238_3063), cysC (BSY238_406); sulfate adenylyltransferase subunit 2: cysD (BSY238_3062), cysD (BSY238_407).
2. Adenylyl sulfate <=> 3'-Phosphoadenylyl sulfate. ATP + Adenylyl sulfate <=> ADP + 3'-Phosphoadenylyl sulfate (R00509, EC 2.7.1.25). Catalysed by bifunctional enzyme CysN/CysC: cysN, cysC.
3. 3'-Phosphoadenylyl sulfate <=> Sulfite. Thioredoxin + 3'-Phosphoadenylyl sulfate <=> Thioredoxin disulfide + Sulfite + Adenosine 3',5'-bisphosphate (R02021, EC 1.8.4.8). Catalysed by phosphoadenosine phosphosulfate reductase: BSY238_2394.
4. Sulfite <=> Hydrogen sulfide. Hydrogen sulfide + 3 NADP+ + 3 H2O <=> Sulfite + 3 NADPH + 3 H+ (R00858, EC 1.8.1.2). Catalysed by sulfite reductase (NADPH) hemoprotein beta-component: BSY238_2396.

## Dimethylsulfoniopropionate (DMSP) degradation, demethylation pathway, DMSP => methanethiol (module M00990, partly present)
1. S,S-Dimethyl-beta-propiothetin <=> 3-(Methylthio)propanoate. Reaction R10333. No gene is listed for this step.
2. 3-(Methylthio)propanoate <=> 3-(Methylthio)propanoyl-CoA. ATP + 3-(Methylthio)propanoate + CoA <=> AMP + Diphosphate + 3-(Methylthio)propanoyl-CoA (R10820, EC 6.2.1.44). Catalysed by 3-(methylthio)propionyl---CoA ligase: BSY238_1158.
3. 3-(Methylthio)propanoyl-CoA <=> 3-(Methylthio)acryloyl-CoA. 3-(Methylthio)propanoyl-CoA + Acceptor <=> 3-(Methylthio)acryloyl-CoA + Reduced acceptor (R11130, EC 1.3.99.41). Catalysed by 3-(methylsulfanyl)propanoyl-CoA dehydrogenase: BSY238_3281.
4. 3-(Methylthio)acryloyl-CoA <=> Methanethiol + Acetaldehyde. Reaction R10936. No gene is listed for this step.

## Further reactions
* Acetyl-CoA <=> Malonyl-CoA. ATP + Acetyl-CoA + HCO3- <=> ADP + Orthophosphate + Malonyl-CoA (R00742, EC 6.4.1.2). Catalysed by acetyl-CoA carboxylase, biotin carboxylase subunit: accC (BSY238_2235); acetyl-CoA carboxylase carboxyl transferase subunit alpha: accA (BSY238_605); acetyl-CoA carboxylase carboxyl transferase subunit beta: accD (BSY238_726); acetyl-CoA carboxylase biotin carboxyl carrier protein: accB (BSY238_2236).
* 3-Hydroxypropionyl-CoA <=> Propenoyl-CoA. 3-Hydroxypropionyl-CoA <=> Propenoyl-CoA + H2O (R03045, EC 4.2.1.17). Catalysed by 3-hydroxyacyl-CoA dehydrogenase / enoyl-CoA hydratase / 3-hydroxybutyryl-CoA epimerase: BSY238_2421.
* Propenoyl-CoA <=> Propanoyl-CoA. Propanoyl-CoA + NADP+ <=> Propenoyl-CoA + NADPH + H+ (R00919, EC 1.3.1.-). Catalysed by acrylyl-CoA reductase (NADPH): BSY238_3597.
* Propanoyl-CoA <=> (S)-Methylmalonyl-CoA. ATP + Propanoyl-CoA + HCO3- <=> ADP + Orthophosphate + (S)-Methylmalonyl-CoA (R01859, EC 6.4.1.3). Catalysed by propionyl-CoA carboxylase alpha subunit: BSY238_1980; propionyl-CoA carboxylase beta subunit: BSY238_1978.
* (R)-Methylmalonyl-CoA <=> Succinyl-CoA (R00833, EC 5.4.99.2). Catalysed by methylmalonyl-CoA mutase: BSY238_1976.
* Propanoyl-CoA <=> L-erythro-3-Methylmalyl-CoA. Propanoyl-CoA + Glyoxylate <=> L-erythro-3-Methylmalyl-CoA (R00934, EC 4.1.3.24). Catalysed by malyl-CoA/(S)-citramalyl-CoA lyase: BSY238_253.
* (3S)-Citramalyl-CoA <=> Acetyl-CoA + Pyruvate (R00237, EC 4.1.3.25). Catalysed by malyl-CoA/(S)-citramalyl-CoA lyase: BSY238_253.
* 2-Hydroxymuconate <=> gamma-Oxalocrotonate (R03966, EC 5.3.2.6). Catalysed by 4-oxalocrotonate tautomerase: BSY238_1550, BSY238_2745.
* 2-Hydroxy-5-methyl-cis,cis-muconate <=> 2-Oxo-5-methyl-cis-muconate (R05389, EC 5.3.2.6). Catalysed by 4-oxalocrotonate tautomerase: BSY238_1550, BSY238_2745.
* Acetoacetyl-CoA <=> (R)-3-Hydroxybutanoyl-CoA. (R)-3-Hydroxybutanoyl-CoA + NADP+ <=> Acetoacetyl-CoA + NADPH + H+ (R01977, EC 1.1.1.36). Catalysed by acetoacetyl-CoA reductase: phbB-1 (BSY238_60), phbB (BSY238_61).
* Oxaloacetate + Acetyl-CoA <=> Citrate. Citrate + CoA <=> Acetyl-CoA + H2O + Oxaloacetate (R00351, EC 2.3.3.1). Catalysed by citrate synthase: gltA (BSY238_304).
* Isocitrate <=> Oxalosuccinate. Isocitrate + NADP+ <=> Oxalosuccinate + NADPH + H+ (R01899, EC 1.1.1.42). Catalysed by isocitrate dehydrogenase: icd.
* Oxalosuccinate <=> 2-Oxoglutarate. Oxalosuccinate <=> 2-Oxoglutarate + CO2 (R00268, EC 1.1.1.42). Catalysed by isocitrate dehydrogenase: icd.
* 2-Oxoglutarate <=> L-Glutamate. L-Glutamate + NADP+ + H2O <=> 2-Oxoglutarate + Ammonia + NADPH + H+ (R00248, EC 1.4.1.13, 1.4.1.4). Catalysed by glutamate dehydrogenase (NADP+): BSY238_3516; glutamate synthase (NADPH) large chain: BSY238_1358; glutamate synthase (NADPH) small chain: gltD (BSY238_1357).
* 5-Oxopentanoate <=> Glutarate. 5-Oxopentanoate + NAD+ + H2O <=> Glutarate + NADH + H+ (R02401, EC 1.2.1.20). Catalysed by succinate-semialdehyde dehydrogenase / glutarate-semialdehyde dehydrogenase: BSY238_2881.
* 2-(1,2-Epoxy-1,2-dihydrophenyl)acetyl-CoA <=> 2-Oxepin-2(3H)-ylideneacetyl-CoA (R09837, EC 5.3.3.18). Catalysed by 2-(1,2-epoxy-1,2-dihydrophenyl)acetyl-CoA isomerase: BSY238_1304, BSY238_3249.
* 3-Oxo-5,6-dehydrosuberyl-CoA <=> 5-Carboxy-2-pentenoyl-CoA. 3-Oxo-5,6-dehydrosuberyl-CoA + CoA <=> 5-Carboxy-2-pentenoyl-CoA + Acetyl-CoA (R09839, EC 2.3.1.223). Catalysed by 2-(1,2-epoxy-1,2-dihydrophenyl)acetyl-CoA isomerase: BSY238_1304, BSY238_3249.
* 5-Carboxy-2-pentenoyl-CoA <=> (3S)-3-Hydroxyadipyl-CoA. 5-Carboxy-2-pentenoyl-CoA + H2O <=> (3S)-3-Hydroxyadipyl-CoA (R06942, EC 4.2.1.17). Catalysed by 3-hydroxyacyl-CoA dehydrogenase / enoyl-CoA hydratase / 3-hydroxybutyryl-CoA epimerase: BSY238_2421.
* (3S)-3-Hydroxyadipyl-CoA <=> 3-Oxoadipyl-CoA. (3S)-3-Hydroxyadipyl-CoA + NAD+ <=> 3-Oxoadipyl-CoA + NADH + H+ (R06941, EC 1.1.1.35). Catalysed by 3-hydroxyacyl-CoA dehydrogenase / enoyl-CoA hydratase / 3-hydroxybutyryl-CoA epimerase: BSY238_2421.
* 3-Oxoadipyl-CoA <=> Succinyl-CoA. Succinyl-CoA + Acetyl-CoA <=> CoA + 3-Oxoadipyl-CoA (R00829, EC 2.3.1.16). Catalysed by acetyl-CoA acyltransferase: BSY238_2425.
* Formylmethanofuran <=> 5-Formyl-5,6,7,8-tetrahydromethanopterin. Formylmethanofuran + 5,6,7,8-Tetrahydromethanopterin <=> Methanofuran + 5-Formyl-5,6,7,8-tetrahydromethanopterin (R03390, EC 2.3.1.101). Catalysed by formylmethanofuran--tetrahydromethanopterin N-formyltransferase: fhcD (BSY238_3298).
* 5-Formyl-5,6,7,8-tetrahydromethanopterin <=> 5,10-Methenyltetrahydromethanopterin. 5,10-Methenyltetrahydromethanopterin + H2O <=> 5-Formyl-5,6,7,8-tetrahydromethanopterin + H+ (R03464, EC 3.5.4.27). Catalysed by methenyltetrahydromethanopterin cyclohydrolase: mch (BSY238_3292).
* Acetate <=> Acetyl-CoA. ATP + Acetate + CoA <=> AMP + Diphosphate + Acetyl-CoA (R00235, EC 6.2.1.1). Catalysed by acetyl-CoA synthetase: acs (BSY238_112), BSY238_3051.
* Formate + Tetrahydrofolate <=> 10-Formyltetrahydrofolate. Tetrahydrofolate + Formate + ATP <=> ADP + Orthophosphate + 10-Formyltetrahydrofolate (R00943, EC 6.3.4.3). Catalysed by formate--tetrahydrofolate ligase: BSY238_252.
* 5,10-Methenyltetrahydrofolate <=> 5,10-Methylenetetrahydrofolate. 5,10-Methylenetetrahydrofolate + NADP+ <=> 5,10-Methenyltetrahydrofolate + NADPH (R01220, EC 1.5.1.5). Catalysed by methylenetetrahydrofolate/methylenetetrahydromethanopterin dehydrogenase (NADP+): mtdA (BSY238_260).
* 5,10-Methylenetetrahydrofolate <=> 5-Methyltetrahydrofolate. 5-Methyltetrahydrofolate + NAD+ <=> 5,10-Methylenetetrahydrofolate + NADH + H+ (R07168, EC 1.5.1.54). Catalysed by methylenetetrahydrofolate reductase (NADH): metF (BSY238_1581).
* (2R)-3-Sulfolactate <=> 3-Sulfopyruvate. (2R)-3-Sulfolactate + NAD+ <=> 3-Sulfopyruvate + NADH + H+ (R07136, EC 1.1.1.37). Catalysed by malate dehydrogenase: BSY238_311.
* D-Glyceraldehyde <=> D-Glycerate. D-Glyceraldehyde + H2O + Oxidized ferredoxin <=> D-Glycerate + H+ + Reduced ferredoxin (R08571, EC 1.2.7.5). Catalysed by aldehyde:ferredoxin oxidoreductase: BSY238_618.
* L-Aspartate <=> 4-Phospho-L-aspartate. ATP + L-Aspartate <=> ADP + 4-Phospho-L-aspartate (R00480, EC 2.7.2.4). Catalysed by aspartate kinase: BSY238_435.
* 4-Phospho-L-aspartate <=> L-Aspartate 4-semialdehyde. L-Aspartate 4-semialdehyde + Orthophosphate + NADP+ <=> 4-Phospho-L-aspartate + NADPH + H+ (R02291, EC 1.2.1.11). Catalysed by aspartate-semialdehyde dehydrogenase: asd (BSY238_733).
* 3-Oxopropanoate <=> Acetyl-CoA. 3-Oxopropanoate + CoA + NAD+ <=> Acetyl-CoA + CO2 + NADH + H+ (R00705, EC 1.2.1.18, 1.2.1.27). Catalysed by malonate-semialdehyde dehydrogenase (acetylating) / methylmalonate-semialdehyde dehydrogenase: mmsA (BSY238_1011).
* 3-Oxopropanoate <=> Acetyl-CoA. 3-Oxopropanoate + CoA + NADP+ <=> Acetyl-CoA + CO2 + NADPH + H+ (R00706, EC 1.2.1.18). Catalysed by malonate-semialdehyde dehydrogenase (acetylating) / methylmalonate-semialdehyde dehydrogenase: mmsA.
* D-Fructose 6-phosphate <=> D-Fructose 1,6-bisphosphate. ATP + D-Fructose 6-phosphate <=> ADP + D-Fructose 1,6-bisphosphate (R00756, EC 2.7.1.11). Catalysed by ATP-dependent phosphofructokinase / diphosphate-dependent phosphofructokinase: BSY238_3348.
* Nitrate <=> Nitrite. Nitrate + Hydroquinone <=> Nitrite + Quinone + H2O (R09497, EC 1.7.5.1). Catalysed by nitrate reductase / nitrite oxidoreductase, alpha subunit: BSY238_1272; nitrate reductase / nitrite oxidoreductase, beta subunit: narH; nitrate reductase gamma subunit: narI.
* Methanol <=> Formaldehyde. Methanol + 2 Ferricytochrome cL <=> Formaldehyde + 2 Ferrocytochrome cL + 2 H+ (R01146, EC 1.1.2.10). Catalysed by lanthanide-dependent methanol dehydrogenase: BSY238_2804, BSY238_2805.
* Thiosulfate <=> Sulfate. Thiosulfate + 5 H2O + 8 Ferricytochrome c <=> 2 Sulfate + 8 Ferrocytochrome c + 10 H+ (R10151). Catalysed by L-cysteine S-thiosulfotransferase: soxA (BSY238_1524); L-cysteine S-thiosulfotransferase: soxX (BSY238_1525); S-sulfosulfanyl-L-cysteine sulfohydrolase: soxB (BSY238_1526); sulfane dehydrogenase subunit SoxC: BSY238_1419, BSY238_1520; sulfur-oxidizing protein SoxY: soxY (BSY238_1522), BSY238_3480, BSY238_624; sulfur-oxidizing protein SoxZ: soxZ (BSY238_1523); S-disulfanyl-L-cysteine oxidoreductase SoxD: BSY238_1420, BSY238_1521.
* Hydrogen sulfide <=> Sulfur. Hydrogen sulfide + 2 Ferricytochrome c <=> Sulfur + 2 Ferrocytochrome c + 2 H+ (R09499, EC 1.8.2.3). Catalysed by sulfide dehydrogenase [flavocytochrome c] flavoprotein chain: BSY238_1517; cytochrome subunit of sulfide dehydrogenase: fccA (BSY238_1518).
* (Z)-But-2-ene-1,2,3-tricarboxylate <=> (2S,3R)-3-Hydroxybutane-1,2,3-tricarboxylate. (2S,3R)-3-Hydroxybutane-1,2,3-tricarboxylate <=> (Z)-But-2-ene-1,2,3-tricarboxylate + H2O (R04425, EC 4.2.1.99). Catalysed by aconitate hydratase 2 / 2-methylisocitrate dehydratase: acnB.
* Acetaldehyde <=> Acetate. Acetaldehyde + NADP+ + H2O <=> Acetate + NADPH + H+ (R00711, EC 1.2.1.-). Catalysed by aldehyde dehydrogenase: BSY238_3535.
* Acetylene <=> Ethylene. Acetylene + Reduced ferredoxin + 2 H+ + ATP + H2O <=> Ethylene + Oxidized ferredoxin + ADP + Orthophosphate (R05496, EC 1.18.6.1). Catalysed by nitrogenase molybdenum-iron protein alpha chain: nifD (BSY238_1222); nitrogenase iron protein NifH: nifH (BSY238_1221); nitrogenase molybdenum-iron protein beta chain: nifK (BSY238_1223).
* Glycolate <=> Glyoxylate. Glycolate + Oxygen <=> Glyoxylate + Hydrogen peroxide (R00475, EC 1.1.3.15). Catalysed by glycolate dehydrogenase FAD-linked subunit: BSY238_2868; glycolate dehydrogenase FAD-binding subunit: BSY238_2869; glycolate dehydrogenase iron-sulfur subunit: BSY238_2870.
* Glycolate <=> Glyoxylate. Glycolate + Acceptor <=> Glyoxylate + Reduced acceptor (R00476, EC 1.1.99.14). Catalysed by glycolate dehydrogenase FAD-linked subunit: BSY238_2868; glycolate dehydrogenase FAD-binding subunit: BSY238_2869; glycolate dehydrogenase iron-sulfur subunit: BSY238_2870.
